One subsystem of AGORA2 Alistipes sp AL 1, a genome-scale metabolic model of Alistipes sp AL 1, version 2.01: 4 reactions and 2 genes.

1. Dimethylallyltranstransferase, EC 2.5.1.1
   Dimethylallyl diphosphate + Isopentenyl diphosphate => Geranyl diphosphate + Diphosphate  (cytosol)
   Genes: unknown gene and TA91_RS09310 and unknown genes

2. Geranyltranstransferase, EC 2.5.1.10
   Geranyl diphosphate + Isopentenyl diphosphate => Farnesyl diphosphate + Diphosphate  (cytosol)
   Genes: unknown genes and TA91_RS09310 and unknown gene

3. Farnesyltranstransferase, EC 2.5.1.29
   Farnesyl diphosphate + Isopentenyl diphosphate => 2-trans,6-trans,10-trans-geranylgeranyl diphosphate(3-) + Diphosphate  (cytosol)
   Genes: TA91_RS09310

4. Farnesyltranstransferase (Trans, Trans, Cis-Geranylgeranyl Diphosphate-Generating), EC 2.5.1.-
   Farnesyl diphosphate + Isopentenyl diphosphate => Diphosphate + trans,trans,cis-Geranylgeranyl diphosphate  (cytosol)
   Genes: TA91_RS14640

Genes: TA91_RS09310, TA91_RS14640

Subsystem: Cholesterol metabolism